BiGGr 562_50519: Transport (part 2 of 2)
Organism: Escherichia coli (genome 562.50519)
132 reactions and 107 genes.
The model file names no subsystems; reactions are grouped by the subsystem or pathway that their identifiers have in BiGG, VMH, KEGG or MetaCyc, so a group may be only a fragment of its pathway.

reaction | equation | compartment | EC | gene rule | PMID
__Ecoli_panGEMs__PGP161abcpp: Phosphatidylglycerophosphate transport via ABC system (n-C16:1, periplasm) | ATP(4-) [cytosol] + water [cytosol] + Phosphatidylglycerophosphate (dihexadec-9-enoyl, n-C16:1) [cytosol] => ADP(3-) [cytosol] + hydron [cytosol] + Phosphatidylglycerophosphate (dihexadec-9-enoyl, n-C16:1) [periplasm] + hydrogenphosphate [cytosol] | several | - | KHEOGINC_04502 | -
__Ecoli_panGEMs__PGP181abcpp: Phosphatidylglycerophosphate transport via ABC system (n-C18:1, periplasm) | ATP(4-) [cytosol] + water [cytosol] + Phosphatidylglycerophosphate (dioctadec-11-enoyl, n-C18:1) [cytosol] => ADP(3-) [cytosol] + hydron [cytosol] + Phosphatidylglycerophosphate (dioctadec-11-enoyl, n-C18:1) [periplasm] + hydrogenphosphate [cytosol] | several | - | KHEOGINC_04502 | -
__Ecoli_panGEMs__PA120abcpp: Phosphatidate transport via ABC system (n-C12:0, periplasm) | ATP(4-) [cytosol] + water [cytosol] + 1,2-didodecanoyl-sn-glycerol 3-phosphate [cytosol] => ADP(3-) [cytosol] + hydron [cytosol] + 1,2-didodecanoyl-sn-glycerol 3-phosphate [periplasm] + hydrogenphosphate [cytosol] | several | - | KHEOGINC_04502 | -
__Ecoli_panGEMs__PA181abcpp: Phosphatidate transport via ABC system (n-C18:1, periplasm) | ATP(4-) [cytosol] + water [cytosol] + 1,2-dioctadec-11-enoyl-sn-glycerol 3-phosphate [cytosol] => ADP(3-) [cytosol] + hydron [cytosol] + 1,2-dioctadec-11-enoyl-sn-glycerol 3-phosphate [periplasm] + hydrogenphosphate [cytosol] | several | - | KHEOGINC_04502 | -
__Ecoli_panGEMs__2AGPG140tipp: 2-Acyl-sn-glycero-3-phosphoglycerol (n-C14:0) transporter via facilitated diffusion (periplasm) | 2-Acyl-sn-glycero-3-phosphoglycerol (n-C14:0) [periplasm] => 2-Acyl-sn-glycero-3-phosphoglycerol (n-C14:0) [cytosol] | several | - | KHEOGINC_02245 | -
__Ecoli_panGEMs__2AGPG160tipp: 2-Acyl-sn-glycero-3-phosphoglycerol (n-C16:0) transporter via facilitated diffusion (periplasm) | 2-Acyl-sn-glycero-3-phosphoglycerol (n-C16:0) [periplasm] => 2-Acyl-sn-glycero-3-phosphoglycerol (n-C16:0) [cytosol] | several | - | KHEOGINC_02245 | -
__Ecoli_panGEMs__PG160abcpp: Phosphatidylglycerol transport via ABC system (n-C16:0, periplasm) | ATP(4-) [cytosol] + water [cytosol] + Phosphatidylglycerol (dihexadecanoyl, n-C16:0) [cytosol] => ADP(3-) [cytosol] + hydron [cytosol] + Phosphatidylglycerol (dihexadecanoyl, n-C16:0) [periplasm] + hydrogenphosphate [cytosol] | several | - | KHEOGINC_04502 | -
__Ecoli_panGEMs__PGP140abcpp: Phosphatidylglycerophosphate transport via ABC system (n-C14:0, periplasm) | ATP(4-) [cytosol] + water [cytosol] + Phosphatidylglycerophosphate (ditetradecanoyl, n-C14:0) [cytosol] => ADP(3-) [cytosol] + hydron [cytosol] + Phosphatidylglycerophosphate (ditetradecanoyl, n-C14:0) [periplasm] + hydrogenphosphate [cytosol] | several | - | KHEOGINC_04502 | -
__Ecoli_panGEMs__MALTHXtexi: Maltohexaose transport via diffusion (extracellular to periplasm) irreversible | Maltohexaose [extracellular space] => Maltohexaose [periplasm] | several | - | KHEOGINC_00778 | -
__Ecoli_panGEMs__MALTHXabcpp: Maltohexaose transport via ABC system (periplasm) | ATP(4-) [cytosol] + water [cytosol] + Maltohexaose [periplasm] => ADP(3-) [cytosol] + hydron [cytosol] + Maltohexaose [cytosol] + hydrogenphosphate [cytosol] | several | - | KHEOGINC_00780 and KHEOGINC_00782 and KHEOGINC_00781 and KHEOGINC_00779 | -
__Ecoli_panGEMs__23DAPPAtex: 2,3-diaminopropionate transport via diffusion | 2,3-diaminopropionate [extracellular space] <=> 2,3-diaminopropionate [periplasm] | several | - | KHEOGINC_00090 or KHEOGINC_04487 or KHEOGINC_03855 or KHEOGINC_02881 | -
__Ecoli_panGEMs__MPTG: Murein polymerizing transglycosylase | 2 undecaprenyldiphospho-N-acetyl-(N-acetylglucosaminyl)muramoyl-L-alanyl-D-gamma-glutamyl-meso-2,6-diaminopimeloyl-D-alanyl-D-alanine(4-) [cytosol] => 2 hydron [cytosol] + Two linked disacharide pentapeptide murein units (uncrosslinked, middle of chain) [periplasm] + 2 ditrans,polycis-undecaprenyl diphosphate(3-) [cytosol] | several | - | (KHEOGINC_04306 and KHEOGINC_00288 and KHEOGINC_01784) or (KHEOGINC_01603 and KHEOGINC_04306 and KHEOGINC_00288) or (KHEOGINC_02551 and KHEOGINC_04306 and KHEOGINC_00288) or (KHEOGINC_00224 and KHEOGINC_04306 and KHEOGINC_00288) | -
__Ecoli_panGEMs__MPTG2: Murein polymerizing transglycosylase 2 (three linked units) | Two linked disacharide pentapeptide murein units (uncrosslinked, middle of chain) [periplasm] + undecaprenyldiphospho-N-acetyl-(N-acetylglucosaminyl)muramoyl-L-alanyl-D-gamma-glutamyl-meso-2,6-diaminopimeloyl-D-alanyl-D-alanine(4-) [cytosol] => hydron [cytosol] + Three linked disacharide pentapeptide murein units (uncrosslinked, middle of chain) [periplasm] + ditrans,polycis-undecaprenyl diphosphate(3-) [cytosol] | several | - | (KHEOGINC_00224 and KHEOGINC_04306 and KHEOGINC_00288) or (KHEOGINC_04306 and KHEOGINC_00288 and KHEOGINC_01784) or (KHEOGINC_01603 and KHEOGINC_04306 and KHEOGINC_00288) or (KHEOGINC_02551 and KHEOGINC_04306 and KHEOGINC_00288) | -
GLCtex:2: glucose transport via diffusion (extracellular to periplasm) | D-glucopyranose [extracellular space] <=> D-glucopyranose [periplasm] | several | - | KHEOGINC_00090 or KHEOGINC_04487 or KHEOGINC_03855 or KHEOGINC_02881 | -
__Ecoli_panGEMs__COLIPAabcpp: Core oligosaccharide lipid A transport via ABC system (periplasm) | ATP(4-) [cytosol] + Core oligosaccharide lipid A [cytosol] + water [cytosol] => ADP(3-) [cytosol] + Core oligosaccharide lipid A [periplasm] + hydron [cytosol] + hydrogenphosphate [cytosol] | several | - | KHEOGINC_04502 | -
__Ecoli_panGEMs__COLIPAabctex: Core oligosaccharide lipid A transport via ABC system (periplasm to extracellular) | ATP(4-) [cytosol] + Core oligosaccharide lipid A [periplasm] + water [cytosol] => ADP(3-) [cytosol] + Core oligosaccharide lipid A [extracellular space] + hydron [cytosol] + hydrogenphosphate [cytosol] | several | - | KHEOGINC_04823 and KHEOGINC_01792 and KHEOGINC_00519 and KHEOGINC_01791 and KHEOGINC_01793 and KHEOGINC_00324 and KHEOGINC_00520 | -
__Ecoli_panGEMs__PE141abcpp: Phosphatidylethanolamine transport via ABC system (n-C14:1, periplasm) | ATP(4-) [cytosol] + water [cytosol] + Phosphatidylethanolamine (ditetradec-7-enoyl, n-C14:1) [cytosol] => ADP(3-) [cytosol] + hydron [cytosol] + Phosphatidylethanolamine (ditetradec-7-enoyl, n-C14:1) [periplasm] + hydrogenphosphate [cytosol] | several | - | KHEOGINC_04502 | -
__Ecoli_panGEMs__PE161abcpp: Phosphatidylethanolamine transport via ABC system (n-C16:1, periplasm) | ATP(4-) [cytosol] + water [cytosol] + Phosphatidylethanolamine (dihexadec-9enoyl, n-C16:1) [cytosol] => ADP(3-) [cytosol] + hydron [cytosol] + Phosphatidylethanolamine (dihexadec-9enoyl, n-C16:1) [periplasm] + hydrogenphosphate [cytosol] | several | - | KHEOGINC_04502 | -
__Ecoli_panGEMs__PG140abcpp: Phosphatidylglycerol transport via ABC system (n-C14:0, periplasm) | ATP(4-) [cytosol] + water [cytosol] + Phosphatidylglycerol (ditetradecanoyl, n-C14:0) [cytosol] => ADP(3-) [cytosol] + hydron [cytosol] + Phosphatidylglycerol (ditetradecanoyl, n-C14:0) [periplasm] + hydrogenphosphate [cytosol] | several | - | KHEOGINC_04502 | -
__Ecoli_panGEMs__PG141abcpp: Phosphatidylglycerol transport via ABC system (n-C14:1, periplasm) | ATP(4-) [cytosol] + water [cytosol] + Phosphatidylglycerol (ditetradec-7-enoyl, n-C14:1) [cytosol] => ADP(3-) [cytosol] + hydron [cytosol] + Phosphatidylglycerol (ditetradec-7-enoyl, n-C14:1) [periplasm] + hydrogenphosphate [cytosol] | several | - | KHEOGINC_04502 | -
__Ecoli_panGEMs__PG180abcpp: Phosphatidylglycerol transport via ABC system (n-C18:0, periplasm) | ATP(4-) [cytosol] + water [cytosol] + Phosphatidylglycerol (dioctadecanoyl, n-C18:0) [cytosol] => ADP(3-) [cytosol] + hydron [cytosol] + Phosphatidylglycerol (dioctadecanoyl, n-C18:0) [periplasm] + hydrogenphosphate [cytosol] | several | - | KHEOGINC_04502 | -
__Ecoli_panGEMs__PG181abcpp: Phosphatidylglycerol transport via ABC system (n-C18:1, periplasm) | ATP(4-) [cytosol] + water [cytosol] + Phosphatidylglycerol (dioctadec-11-enoyl, n-C18:1) [cytosol] => ADP(3-) [cytosol] + hydron [cytosol] + Phosphatidylglycerol (dioctadec-11-enoyl, n-C18:1) [periplasm] + hydrogenphosphate [cytosol] | several | - | KHEOGINC_04502 | -
__Ecoli_panGEMs__PGP141abcpp: Phosphatidylglycerophosphate transport via ABC system (n-C14:1, periplasm) | ATP(4-) [cytosol] + water [cytosol] + Phosphatidylglycerophosphate (ditetradec-7-enoyl, n-C14:1) [cytosol] => ADP(3-) [cytosol] + hydron [cytosol] + Phosphatidylglycerophosphate (ditetradec-7-enoyl, n-C14:1) [periplasm] + hydrogenphosphate [cytosol] | several | - | KHEOGINC_04502 | -
__Ecoli_panGEMs__PGP160abcpp: Phosphatidylglycerophosphate transport via ABC system (n-C16:0, periplasm) | ATP(4-) [cytosol] + water [cytosol] + Phosphatidylglycerophosphate (dihexadecanoyl, n-C16:0) [cytosol] => ADP(3-) [cytosol] + hydron [cytosol] + Phosphatidylglycerophosphate (dihexadecanoyl, n-C16:0) [periplasm] + hydrogenphosphate [cytosol] | several | - | KHEOGINC_04502 | -
__Ecoli_panGEMs__PGP180abcpp: Phosphatidylglycerophosphate transport via ABC system (n-C18:0, periplasm) | ATP(4-) [cytosol] + water [cytosol] + Phosphatidylglycerophosphate (dioctadecanoyl, n-C18:0) [cytosol] => ADP(3-) [cytosol] + hydron [cytosol] + Phosphatidylglycerophosphate (dioctadecanoyl, n-C18:0) [periplasm] + hydrogenphosphate [cytosol] | several | - | KHEOGINC_04502 | -
__Ecoli_panGEMs__PG120abcpp: Phosphatidylglycerol transport via ABC system (n-C12:0, periplasm) | ATP(4-) [cytosol] + water [cytosol] + Phosphatidylglycerol (didodecanoyl, n-C12:0) [cytosol] => ADP(3-) [cytosol] + hydron [cytosol] + Phosphatidylglycerol (didodecanoyl, n-C12:0) [periplasm] + hydrogenphosphate [cytosol] | several | - | KHEOGINC_04502 | -
__Ecoli_panGEMs__PE140abcpp: Phosphatidylethanolamine transport via ABC system (n-C14:0, periplasm) | ATP(4-) [cytosol] + water [cytosol] + Phosphatidylethanolamine (ditetradecanoyl, n-C14:0) [cytosol] => ADP(3-) [cytosol] + hydron [cytosol] + Phosphatidylethanolamine (ditetradecanoyl, n-C14:0) [periplasm] + hydrogenphosphate [cytosol] | several | - | KHEOGINC_04502 | -
__Ecoli_panGEMs__2AGPE141tipp: 2-Acyl-sn-glycero-3-phosphoethanolamine (n-C14:1) transporter via facilitated diffusion (periplasm) | 2-Acyl-sn-glycero-3-phosphoethanolamine (n-C14:1) [periplasm] => 2-Acyl-sn-glycero-3-phosphoethanolamine (n-C14:1) [cytosol] | several | - | KHEOGINC_02245 | -
__Ecoli_panGEMs__2AGPE161tipp: 2-Acyl-sn-glycero-3-phosphoethanolamine (n-C16:1) transporter via facilitated diffusion (periplasm) | 2-Acyl-sn-glycero-3-phosphoethanolamine (n-C16:1) [periplasm] => 2-Acyl-sn-glycero-3-phosphoethanolamine (n-C16:1) [cytosol] | several | - | KHEOGINC_02245 | -
__Ecoli_panGEMs__2AGPA161tipp: 2-Acyl-sn-glycero-3-phosphatidate (n-C16:1) transporter via facilitated diffusion (periplasm) | 2-hexadec-9-enoyl-sn-glycerol 3-phosphate [periplasm] => 2-hexadec-9-enoyl-sn-glycerol 3-phosphate [cytosol] | several | - | KHEOGINC_02245 | -
__Ecoli_panGEMs__2AGPA181tipp: 2-Acyl-sn-glycero-3-phosphatidate (n-C18:1) transporter via facilitated diffusion (periplasm) | 2-octadec-11-enoyl-sn-glycerol 3-phosphate [periplasm] => 2-octadec-11-enoyl-sn-glycerol 3-phosphate [cytosol] | several | - | KHEOGINC_02245 | -
__Ecoli_panGEMs__2AGPG120tipp: 2-Acyl-sn-glycero-3-phosphoglycerol (n-C12:0) transporter via facilitated diffusion (periplasm) | 2-Acyl-sn-glycero-3-phosphoglycerol (n-C12:0) [periplasm] => 2-Acyl-sn-glycero-3-phosphoglycerol (n-C12:0) [cytosol] | several | - | KHEOGINC_02245 | -
__Ecoli_panGEMs__PA141abcpp: Phosphatidate transport via ABC system (n-C14:1, periplasm) | ATP(4-) [cytosol] + water [cytosol] + 1,2-ditetradec-7-enoyl-sn-glycerol 3-phosphate [cytosol] => ADP(3-) [cytosol] + hydron [cytosol] + 1,2-ditetradec-7-enoyl-sn-glycerol 3-phosphate [periplasm] + hydrogenphosphate [cytosol] | several | - | KHEOGINC_04502 | -
__Ecoli_panGEMs__PA161abcpp: Phosphatidate transport via ABC system (n-C16:1, periplasm) | ATP(4-) [cytosol] + water [cytosol] + 1,2-dihexadec-9-enoyl-sn-glycerol 3-phosphate [cytosol] => ADP(3-) [cytosol] + hydron [cytosol] + 1,2-dihexadec-9-enoyl-sn-glycerol 3-phosphate [periplasm] + hydrogenphosphate [cytosol] | several | - | KHEOGINC_04502 | -
__Ecoli_panGEMs__PA180abcpp: Phosphatidate transport via ABC system (n-C18:0, periplasm) | ATP(4-) [cytosol] + water [cytosol] + 1,2-dioctadecanoyl-sn-glycerol 3-phosphate [cytosol] => ADP(3-) [cytosol] + hydron [cytosol] + 1,2-dioctadecanoyl-sn-glycerol 3-phosphate [periplasm] + hydrogenphosphate [cytosol] | several | - | KHEOGINC_04502 | -
__Ecoli_panGEMs__PE120abcpp: Phosphatidylethanolamine transport via ABC system (n-C12:0, periplasm) | ATP(4-) [cytosol] + water [cytosol] + Phosphatidylethanolamine (didodecanoyl, n-C12:0) [cytosol] => ADP(3-) [cytosol] + hydron [cytosol] + Phosphatidylethanolamine (didodecanoyl, n-C12:0) [periplasm] + hydrogenphosphate [cytosol] | several | - | KHEOGINC_04502 | -
__Ecoli_panGEMs__DSBAO1: DsbA protein reoxidation reaction (aerobic) | Periplasmic protein disulfide isomerase I (reduced) [periplasm] + ubiquinone-8 [cytosol] => Periplasmic protein disulfide isomerase I (oxidized) [periplasm] + ubiquinol-8 [cytosol] | several | - | KHEOGINC_04135 and KHEOGINC_01053 | -
__Ecoli_panGEMs__TDSR1: Thiol:disulfide reductase (DsbC) | Protein disulfide isomerase II (oxidized) [periplasm] + Fused thiol:disulfide interchange protein (reduced) [cytosol] => Protein disulfide isomerase II (reduced) [periplasm] + Fused thiol:disulfide interchange protein (oxidized) [cytosol] | several | - | KHEOGINC_02205 and KHEOGINC_00647 | -
__Ecoli_panGEMs__2AGPE181tipp: 2-Acyl-sn-glycero-3-phosphoethanolamine (n-C18:1) transporter via facilitated diffusion (periplasm) | 2-Acyl-sn-glycero-3-phosphoethanolamine (n-C18:1) [periplasm] => 2-Acyl-sn-glycero-3-phosphoethanolamine (n-C18:1) [cytosol] | several | - | KHEOGINC_02245 | -
__Ecoli_panGEMs__2AGPA140tipp: 2-Acyl-sn-glycero-3-phosphatidate (n-C14:0) transporter via facilitated diffusion (periplasm) | 2-tetradecanoyl-sn-glycerol 3-phosphate [periplasm] => 2-tetradecanoyl-sn-glycerol 3-phosphate [cytosol] | several | - | KHEOGINC_02245 | -
__Ecoli_panGEMs__2AGPA160tipp: 2-Acyl-sn-glycero-3-phosphatidate (n-C16:0) transporter via facilitated diffusion (periplasm) | 2-hexadecanoyl-sn-glycerol 3-phosphate [periplasm] => 2-hexadecanoyl-sn-glycerol 3-phosphate [cytosol] | several | - | KHEOGINC_02245 | -
__Ecoli_panGEMs__2AGPA180tipp: 2-Acyl-sn-glycero-3-phosphatidate (n-C18:0) transporter via facilitated diffusion (periplasm) | 2-octadecanoyl-sn-glycerol 3-phosphate [periplasm] => 2-octadecanoyl-sn-glycerol 3-phosphate [cytosol] | several | - | KHEOGINC_02245 | -
__Ecoli_panGEMs__2AGPA141tipp: 2-Acyl-sn-glycero-3-phosphatidate (n-C14:1) transporter via facilitated diffusion (periplasm) | 2-tetradec-7-enoyl-sn-glycerol 3-phosphate [periplasm] => 2-tetradec-7-enoyl-sn-glycerol 3-phosphate [cytosol] | several | - | KHEOGINC_02245 | -
__Ecoli_panGEMs__PE181abcpp: Phosphatidylethanolamine transport via ABC system (n-C18:1, periplasm) | ATP(4-) [cytosol] + water [cytosol] + Phosphatidylethanolamine (dioctadec-11-enoyl, n-C18:1) [cytosol] => ADP(3-) [cytosol] + hydron [cytosol] + Phosphatidylethanolamine (dioctadec-11-enoyl, n-C18:1) [periplasm] + hydrogenphosphate [cytosol] | several | - | KHEOGINC_04502 | -
__Ecoli_panGEMs__TDSR2: Thiol:disulfide reductase (DsbG) | Fused thiol:disulfide interchange protein (reduced) [cytosol] + Periplasmic disulfide isomerase/thiol-disulphide oxidase (oxidized) [periplasm] => Fused thiol:disulfide interchange protein (oxidized) [cytosol] + Periplasmic disulfide isomerase/thiol-disulphide oxidase (reduced) [periplasm] | several | - | KHEOGINC_04858 and KHEOGINC_00647 | -
__Ecoli_panGEMs__ACOLIPAabctex: Arabinose modified core oligosaccharide lipid A transport via ABC system (periplasm to extracellular) | 4-Amino-4-deoxy-L-arabinose modified core oligosaccharide lipid A [periplasm] + ATP(4-) [cytosol] + water [cytosol] => 4-Amino-4-deoxy-L-arabinose modified core oligosaccharide lipid A [extracellular space] + ADP(3-) [cytosol] + hydron [cytosol] + hydrogenphosphate [cytosol] | several | - | KHEOGINC_00519 and KHEOGINC_00520 and KHEOGINC_01793 and KHEOGINC_01791 and KHEOGINC_01792 and KHEOGINC_00324 and KHEOGINC_04823 | -
__Ecoli_panGEMs__ECA4COLIPAabctex: Enterobacterial common antigen (x4) core oligosaccharide lipid A transport via ABC system (periplasm to extracellular) | ATP(4-) [cytosol] + (enterobacterial common antigen)x4 core oligosaccharide lipid A [periplasm] + water [cytosol] => ADP(3-) [cytosol] + (enterobacterial common antigen)x4 core oligosaccharide lipid A [extracellular space] + hydron [cytosol] + hydrogenphosphate [cytosol] | several | - | KHEOGINC_00519 and KHEOGINC_00520 and KHEOGINC_01793 and KHEOGINC_01791 and KHEOGINC_01792 and KHEOGINC_00324 and KHEOGINC_04823 | -
__Ecoli_panGEMs__COLIPAPabctex: Core oligosaccharide lipid A diphosphate transport via ABC system (periplasm to extracellular) | ATP(4-) [cytosol] + Core oligosaccharide lipid A diphosphate [periplasm] + water [cytosol] => ADP(3-) [cytosol] + Core oligosaccharide lipid A diphosphate [extracellular space] + hydron [cytosol] + hydrogenphosphate [cytosol] | several | - | KHEOGINC_00519 and KHEOGINC_00520 and KHEOGINC_01793 and KHEOGINC_01791 and KHEOGINC_01792 and KHEOGINC_00324 and KHEOGINC_04823 | -
__Ecoli_panGEMs__DHBSZ3FEabcpp: 23dhbsz3 Fe III transport via ABC system periplasm | ATP(4-) [cytosol] + 2-3-dihydroxybenzoylserine trimer-Fe-III [periplasm] + water [cytosol] => ADP(3-) [cytosol] + 2-3-dihydroxybenzoylserine trimer-Fe-III [cytosol] + hydron [cytosol] + hydrogenphosphate [cytosol] | several | - | KHEOGINC_04875 and KHEOGINC_04874 and KHEOGINC_04873 and KHEOGINC_04871 | -
__Ecoli_panGEMs__FADt: FAD transporter, periplasm | Flavin adenine dinucleotide oxidized [cytosol] => Flavin adenine dinucleotide oxidized [periplasm] | several | - | KHEOGINC_03199 | -
__Ecoli_panGEMs__PUACGAMtr: Transport of poly-?-1,6-N-acetyl-D-glucosamine (poly-?-1,6-N-acetyl-D-glucosamine synthase) | Poly-?-1,6-N-acetyl-D-glucosamine [cytosol] => Poly-?-1,6-N-acetyl-D-glucosamine [periplasm] | several | - | KHEOGINC_04348 and KHEOGINC_04347 | -
__Ecoli_panGEMs__FADtex: FAD transport, outer membrane | Flavin adenine dinucleotide oxidized [periplasm] <=> Flavin adenine dinucleotide oxidized [extracellular space] | several | - | KHEOGINC_00090 or KHEOGINC_02881 or KHEOGINC_03855 or KHEOGINC_04487 | -
__Ecoli_panGEMs__METGLCURtex: 1-O-methyl-Beta-D-glucuronate via diffusion (extracellular) | 1-O-methyl-Beta-D-glucuronate [extracellular space] <=> 1-O-methyl-Beta-D-glucuronate [periplasm] | several | - | KHEOGINC_03855 or KHEOGINC_00090 or KHEOGINC_02881 or KHEOGINC_04487 | -
__Ecoli_panGEMs__FMNt: FMN transporter, periplasm | FMN [cytosol] => FMN [periplasm] | several | - | KHEOGINC_03199 | -
__Ecoli_panGEMs__FMNtex: FMN transport, outer membrane | FMN [periplasm] <=> FMN [extracellular space] | several | - | KHEOGINC_04487 or KHEOGINC_00090 or KHEOGINC_02881 or KHEOGINC_03855 | -
MN2tpp:2: manganese transport in via permease (no H+) | manganese(2+) [cytosol] => manganese(2+) [periplasm] | several | - | KHEOGINC_03489 | -
__Ecoli_panGEMs__O16A4COLIPAabctex: O16 antigen (x4) core oligosaccharide lipid A transport via ABC system (periplasm to extracellular) | ATP(4-) [cytosol] + water [cytosol] + (O16 antigen)x4 core oligosaccharide lipid A [periplasm] => ADP(3-) [cytosol] + hydron [cytosol] + (O16 antigen)x4 core oligosaccharide lipid A [extracellular space] + hydrogenphosphate [cytosol] | several | - | KHEOGINC_00519 and KHEOGINC_00520 and KHEOGINC_01793 and KHEOGINC_01791 and KHEOGINC_01792 and KHEOGINC_00324 and KHEOGINC_04823 | -
__Ecoli_panGEMs__ENLIPAabctex: Phosphoethanolamine lipid A transport via ABC system (periplasm to extracellular) | ATP(4-) [cytosol] + Phosphoethanolamine KDO(2)-lipid (A) [periplasm] + water [cytosol] => ADP(3-) [cytosol] + Phosphoethanolamine KDO(2)-lipid (A) [extracellular space] + hydron [cytosol] + hydrogenphosphate [cytosol] | several | - | KHEOGINC_00519 and KHEOGINC_00520 and KHEOGINC_01793 and KHEOGINC_01791 and KHEOGINC_01792 and KHEOGINC_00324 and KHEOGINC_04823 | -
__Ecoli_panGEMs__O16AUNDtpp: O16 antigen (flippase, cytoplasm to periplasm) | O16 antigen undecaprenyl diphosphate [cytosol] => O16 antigen undecaprenyl diphosphate [periplasm] | several | - | GAP | -
__Ecoli_panGEMs__ENLIPIDAt2ex: Phosphoethanolamine lipid IVa transport via vector periplasm to extracellular | 1' Phosphoethanolamin lipidIVa [periplasm] => Periplasmic lipid A binding protein [periplasm] + 1' Phosphoethanolamin lipidIVa [extracellular space] | several | - | EOBHILMK_03336 | -